Pentose Phosphate Pathway in Clostridium ljungdahlii DSM 13528
Subsystem of Clostridium ljungdahlii DSM 13528 (matthiaskoenig/cy3sbml), a genome-scale metabolic model of Clostridium ljungdahlii DSM 13528. It holds 4 reactions and 7 genes.

1. Phosphogluconate dehydrogenase (GND), EC 1.1.1.351, 1.1.1.44
   6-Phospho-D-gluconate + NADP+ → CO2 + NADPH + D-Ribulose 5-phosphate  (cytosol)
   Genes: CLJU_RS05685

2. Transketolase (TKT1), EC 2.2.1.1
   Alpha-D-Ribose 5-phosphate + D-Xylulose 5-phosphate ⇌ Glyceraldehyde 3-phosphate + Sedoheptulose 7-phosphate  (cytosol)
   Genes: (CLJU_RS01495 and CLJU_RS01500) or (CLJU_RS12720 and CLJU_RS12725)

3. Transaldolase (TALA), EC 2.2.1.2
   Glyceraldehyde 3-phosphate + Sedoheptulose 7-phosphate ⇌ D-Erythrose 4-phosphate + D-Fructose 6-phosphate  (cytosol)
   Genes: CLJU_RS12790 or CLJU_RS19520

4. Transketolase (TKT2), EC 2.2.1.1
   D-Erythrose 4-phosphate + D-Xylulose 5-phosphate ⇌ D-Fructose 6-phosphate + Glyceraldehyde 3-phosphate  (cytosol)
   Genes: (CLJU_RS01495 and CLJU_RS01500) or (CLJU_RS12720 and CLJU_RS12725)

Genes: CLJU_RS05685, CLJU_RS12790, CLJU_RS19520, CLJU_RS01495, CLJU_RS01500, CLJU_RS12720, CLJU_RS12725